One subsystem of MegaModel for ASV00336;seqs=68229;samples=314 from 1 members (ModelSEED/MicrobiomeNotebooks), a genome-scale metabolic model of Blautia hydrogenotrophica DSM 10507: 3 reactions and 4 genes.
The model file names no subsystems; reactions are grouped by the subsystem or pathway that their identifiers have in BiGG, VMH, KEGG or MetaCyc, so a group may be only a fragment of its pathway.

1. adenylate kinase (Inorganic triphosphate), EC 2.7.4.3
   triphosphate(5-) + AMP <-> ADP + Diphosphate  (cytosol)
   Genes: 476272.5.peg.2264
   MetaNetX MNXR480

2. Phosphoribosylaminoimidazole carboxylase, EC 4.1.1.21
   Bicarbonate + 5-amino-1-(5-phospho-D-ribosyl)imidazole + ATP -> 5-amino-1-(5-phospho-D-ribosyl)imidazole-4-carboxylate + ADP + H+ + phosphate  (cytosol)
   Genes: 476272.5.2060_9.peg
   MetaNetX MNXR79878

3. CTP Synthase (NH3), EC 6.3.4.2
   UTP + ATP + Ammonium -> ADP + CTP + 2 H+ + phosphate  (cytosol)
   Genes: 476272.5.peg.513 or 476272.5.peg.692
   Rhea 16600; KEGG R00571; MetaNetX MNXR96944

Subsystem: Nucleotide Metabolism